1262833.0 (lanl/friendlyNets): Pyrimidine metabolism
Organism: Clostridium sp. CAG:710
33 reactions and 13 genes.
The model file names no subsystems; reactions are grouped by the subsystem or pathway that their identifiers have in BiGG, VMH, KEGG or MetaCyc, so a group may be only a fragment of its pathway.

1. dCMP aminohydrolase, EC 3.5.4.12
   dCMP + H2O + H+ => NH3 + dUMP  (cytosol)
   Genes: CCZ59420.1

2. ATP:dUMP phosphotransferase, EC 2.7.4.4, 2.7.4.9
   ATP + H+ + dUMP <=> ADP + dUDP  (cytosol)
   Genes: CCZ59356.1

3. dUTP:cytidine 5'-phosphotransferase, EC 2.7.1.48
   dUTP + Cytidine <=> dUDP + CMP + H+  (cytosol)
   Genes: CCZ59478.1

4. dUTP:uridine 5'-phosphotransferase, EC 2.7.1.48
   Uridine + dUTP <=> H+ + UMP + dUDP  (cytosol)
   Genes: CCZ59478.1

5. dATP:uridine 5'-phosphotransferase, EC 2.7.1.48
   dATP + Uridine <=> UMP + dADP + H+  (cytosol)
   Genes: CCZ59478.1

6. dGTP:uridine 5'-phosphotransferase, EC 2.7.1.48
   dGTP + Uridine <=> H+ + UMP + dGDP  (cytosol)
   Genes: CCZ59478.1

7. ATP:UMP phosphotransferase, EC 2.7.4.14, 2.7.4.22, 2.7.4.4
   ATP + H+ + UMP <=> ADP + UDP  (cytosol)
   Genes: CCZ59782.1

8. dCTP:uridine 5'-phosphotransferase, EC 2.7.1.48
   Uridine + dCTP <=> H+ + UMP + dCDP  (cytosol)
   Genes: CCZ59478.1

9. dCTP:cytidine 5'-phosphotransferase, EC 2.7.1.48
   dCTP + Cytidine <=> dCDP + CMP + H+  (cytosol)
   Genes: CCZ59478.1

10. dGTP:cytidine 5'-phosphotransferase, EC 2.7.1.48
   dGTP + Cytidine <=> CMP + H+ + dGDP  (cytosol)
   Genes: CCZ59478.1

11. dATP:cytidine 5'-phosphotransferase, EC 2.7.1.48
   dATP + Cytidine <=> CMP + H+ + dADP  (cytosol)
   Genes: CCZ59478.1

12. 5,10-Methylenetetrahydrofolate:dUMP C-methyltransferase, EC 2.1.1.45
   5-10-Methylenetetrahydrofolate + dUMP => dTMP + Dihydrofolate  (cytosol)
   Genes: CCZ59354.1

13. ATP:dTMP phosphotransferase, EC 2.7.4.12, 2.7.4.13, 2.7.4.9
   ATP + H+ + dTMP <=> ADP + dTDP  (cytosol)
   Genes: CCZ59356.1

14. ATP:dTDP phosphotransferase, EC 2.7.4.6
   ATP + dTDP => ADP + TTP  (cytosol)

15. dTTP:uridine 5'-phosphotransferase, EC 2.7.1.48
   TTP + Uridine => dTDP + H+ + UMP  (cytosol)
   Genes: CCZ59478.1

16. dTTP:cytidine 5'-phosphotransferase, EC 2.7.1.48
   TTP + Cytidine => CMP + H+ + dTDP  (cytosol)
   Genes: CCZ59478.1

17. thymidine:phosphate deoxy-alpha-D-ribosyltransferase, EC 2.4.2.2, 2.4.2.4
   Thymidine + Phosphate <=> Thymine + deoxyribose-1-phosphate  (cytosol)
   Genes: CCZ60477.1

18. deoxyuridine:orthophosphate 2-deoxy-D-ribosyltransferase, EC 2.4.2.1, 2.4.2.23, 2.4.2.3
   Phosphate + Deoxyuridine <=> Uracil + deoxyribose-1-phosphate  (cytosol)
   Genes: CCZ60477.1 or CCZ59037.1

19. Uridine:phosphate alpha-D-ribosyltransferase, EC 2.4.2.2, 2.4.2.3
   Phosphate + Uridine <=> Uracil + Ribose 1-phosphate  (cytosol)
   Genes: CCZ60477.1

20. Cytidine:orthophosphate alpha-D-ribosyltransferase, EC 2.4.2.2
   Phosphate + Cytidine <=> Cytosine + Ribose 1-phosphate  (cytosol)
   Genes: CCZ60477.1

21. ATP:thymidine 5'-phosphotransferase, EC 2.7.1.21
   ATP + Thymidine => dTMP + ADP + H+  (cytosol)
   Genes: CCZ59644.1

22. Deoxycytidine aminohydrolase, EC 3.5.4.14, 3.5.4.5
   Deoxycytidine + H2O + H+ => NH3 + Deoxyuridine  (cytosol)
   Genes: CCZ58506.1

23. ATP:deoxyuridine 5'-phosphotransferase, EC 2.7.1.21
   Deoxyuridine + ATP => ADP + H+ + dUMP  (cytosol)
   Genes: CCZ59644.1

24. Cytidine aminohydrolase, EC 3.5.4.5
   H2O + H+ + Cytidine => NH3 + Uridine  (cytosol)
   Genes: CCZ58506.1

25. UTP:uridine 5'-phosphotransferase, EC 2.7.1.48
   UTP + Uridine => UDP + H+ + UMP  (cytosol)
   Genes: CCZ59478.1

26. ATP:CMP phosphotransferase, EC 2.7.4.14, 2.7.4.25
   ATP + CMP + H+ => CDP + ADP  (cytosol)

27. ATP:CDP phosphotransferase, EC 2.7.4.6
   ATP + CDP => ADP + CTP  (cytosol)

28. 2'-Deoxyuridine 5'-triphosphate:oxydized-thioredoxin 2'-oxidoreductase, EC 1.17.4.2
   trdrd + CTP => trdox + H2O + dCTP  (cytosol)
   Genes: CCZ58604.1 or CCZ58605.1

29. NADPH:oxidized-thioredoxin oxidoreductase, EC 1.6.4.5, 1.8.1.9
   NADPH + H+ + trdox <=> NADP + trdrd  (cytosol)
   Genes: CCZ60196.1

30. 2'-Deoxyuridine 5'-triphosphate:oxydized-thioredoxin 2'-oxidoreductase, EC 1.17.4.2
   UTP + trdrd => H2O + dUTP + trdox  (cytosol)
   Genes: CCZ58604.1 or CCZ58605.1

31. dUTP nucleotidohydrolase, EC 3.6.1.19, 3.6.1.23
   H2O + dUTP => PPi + 2 H+ + dUMP  (cytosol)
   Genes: CCZ60300.1

32. ATP:UDP phosphotransferase, EC 2.7.4.6
   ATP + UDP => ADP + UTP  (cytosol)

33. UTP:ammonia ligase(ADP-forming), EC 6.3.4.2
   ATP + NH3 + UTP => ADP + Phosphate + CTP + 2 H+  (cytosol)